AGORA2 Escherichia coli LT 68: Histidine metabolism
Organism: Escherichia coli LT 68
12 reactions and 9 genes.

1. ATP phosphoribosyltransferase, EC 2.4.2.17
   ATP + 5-Phospho-alpha-D-ribose 1-diphosphate => Diphosphate + 1-(5-Phosphoribosyl)-ATP  (cytosol)
   Genes: 670890.3.2655_1.peg

2. phosphoribosyl-ATP pyrophosphatase, EC 3.6.1.31
   Water + 1-(5-Phosphoribosyl)-ATP => proton + Diphosphate + 1-(5-Phosphoribosyl)-AMP  (cytosol)
   Genes: 670890.3.2662_5_4.peg

3. phosphoribosyl-AMP cyclohydrolase, EC 3.5.4.19
   Water + 1-(5-Phosphoribosyl)-AMP => 1-(5-Phosphoribosyl)-5-[(5-phosphoribosylamino)methylideneamino]imidazole-4-carboxamide  (cytosol)
   Genes: 670890.3.2662_5_4.peg

4. 1-(5-phosphoribosyl)-5-[(5-phosphoribosylamino)methylideneamino)imidazole-4-carboxamide isomerase, EC 5.3.1.16
   1-(5-Phosphoribosyl)-5-[(5-phosphoribosylamino)methylideneamino]imidazole-4-carboxamide <=> 5-[(5-phospho-1-deoxyribulos-1-ylamino)methylideneamino]-1-(5-phosphoribosyl)imidazole-4-carboxamide  (cytosol)
   Genes: 670890.3.2660_6.peg

5. Imidazole-glycerol-3-phosphate synthase, EC 2.4.2.-
   L-glutamine + 5-[(5-phospho-1-deoxyribulos-1-ylamino)methylideneamino]-1-(5-phosphoribosyl)imidazole-4-carboxamide => 5-Amino-1-(5-Phospho-D-ribosyl)imidazole-4-carboxamide + D-erythro-1-(Imidazol-4-yl)glycerol 3-phosphate + L-glutamate + proton  (cytosol)
   Genes: 670890.3.2659_7.peg

6. imidazoleglycerol-phosphate dehydratase, EC 4.2.1.19
   D-erythro-1-(Imidazol-4-yl)glycerol 3-phosphate => Water + 3-(Imidazol-4-yl)-2-oxopropyl phosphate  (cytosol)
   Genes: 670890.3.2658_11_8.peg

7. Histidinol-phosphate aminotransferase (EC 2.6.1.9)
   2-Oxoglutarate + L-Histidinol phosphate <=> L-glutamate + 3-(Imidazol-4-yl)-2-oxopropyl phosphate  (cytosol)
   Genes: 670890.3.2657_9.peg

8. histidinol-phosphatase, EC 3.1.3.15
   Water + L-Histidinol phosphate => L-Histidinol + hydrogenphosphate  (cytosol)
   Genes: 670890.3.2658_11_8.peg

9. histidinol dehydrogenase, EC 1.1.1.23
   Water + L-Histidinol + 2 Nicotinamide adenine dinucleotide => 3 proton + L-histidine + 2 Nicotinamide adenine dinucleotide - reduced  (cytosol)
   Genes: 670890.3.2656_15.peg

10. L-histidinol:NAD+ oxidoreductase
   L-Histidinol + Nicotinamide adenine dinucleotide <=> proton + L-Histidinal + Nicotinamide adenine dinucleotide - reduced  (cytosol)
   Genes: ECLT68_2781

11. L-histidinal:NAD+ oxidoreductase
   Water + L-Histidinal + Nicotinamide adenine dinucleotide => 2 proton + L-histidine + Nicotinamide adenine dinucleotide - reduced  (cytosol)
   Genes: ECLT68_2781

12. iad[c] amidohydrolase, EC 3.5.1.4
   Water + Indole-3-acetamide => indole-3-acetate + Ammonium  (cytosol)
   Genes: ECLT68_4348

Genes: 670890.3.2655_1.peg, 670890.3.2656_15.peg, ECLT68_2781, 670890.3.2658_11_8.peg, 670890.3.2657_9.peg, 670890.3.2659_7.peg, ECLT68_4348, 670890.3.2662_5_4.peg, 670890.3.2660_6.peg